One subsystem of AGORA2 Escherichia coli KTE118, a genome-scale metabolic model of Escherichia coli KTE118, version 2.01: 13 reactions and 14 genes.

1. adenylsuccinate lyase, EC 4.3.2.2
   N6-(1,2-Dicarboxyethyl)-AMP ⇌ AMP + Fumarate  (cytosol)
   Genes: (WP_000423737.1 or A1Y5_RS14410) or (WP_000423737.1 or A1Y5_RS14410)

2. adenylosuccinate lyase, EC 4.3.2.2
   (S)-2-[5-Amino-1-(5-phospho-D-ribosyl)imidazole-4-carboxamido]succinate ⇌ 5-Amino-1-(5-Phospho-D-ribosyl)imidazole-4-carboxamide + Fumarate  (cytosol)
   Genes: (A1Y5_RS14410 or WP_000423737.1) or (A1Y5_RS14410 or WP_000423737.1)

3. Phosphoribosylaminoimidazolecarboxamide Formyltransferase, EC 2.1.2.3
   10-Formyltetrahydrofolate + 5-Amino-1-(5-Phospho-D-ribosyl)imidazole-4-carboxamide ⇌ 5-Formamido-1-(5-phospho-D-ribosyl)imidazole-4-carboxamide + 5,6,7,8-Tetrahydrofolate  (cytosol)
   Genes: 1182709.3.409_12.peg

4. IMP Cyclohydrolase, EC 2.1.2.3, 3.5.4.10
   H2O + IMP ⇌ 5-Formamido-1-(5-phospho-D-ribosyl)imidazole-4-carboxamide  (cytosol)
   Genes: 1182709.3.409_12.peg

5. Glutamine Phosphoribosyldiphosphate Amidotransferase, EC 2.4.2.14
   L-glutamine + H2O + 5-Phospho-alpha-D-ribose 1-diphosphate → L-glutamate + Diphosphate + 5-Phospho-beta-D-ribosylamine  (cytosol)
   Genes: 1182709.3.3377.peg

6. phosphoribosylglycinamide synthetase, EC 6.3.4.13
   ATP + Glycine + 5-Phospho-beta-D-ribosylamine → ADP + N1-(5-Phospho-D-ribosyl)glycinamide + H+ + phosphate  (cytosol)
   Genes: 1182709.3.408.peg

7. phosphoribosylglycinamide formyltransferase, irreversible, EC 2.1.2.2
   10-Formyltetrahydrofolate + N1-(5-Phospho-D-ribosyl)glycinamide → N2-Formyl-N1-(5-phospho-D-ribosyl)glycinamide + H+ + 5,6,7,8-Tetrahydrofolate  (cytosol)
   Genes: 1182709.3.3587_3.peg

8. Phosphoribosylformylglycinamidine Synthase, EC 6.3.5.3
   ATP + N2-Formyl-N1-(5-phospho-D-ribosyl)glycinamide + L-glutamine + H2O → ADP + 2-(Formamido)-N1-(5-phospho-D-ribosyl)acetamidine + L-glutamate + H+ + phosphate  (cytosol)
   Genes: 1182709.3.3645_5_6.peg or 1182709.3.3645_5_6.peg

9. phosphoribosylaminoimidazole synthase, EC 6.3.3.1
   ATP + 2-(Formamido)-N1-(5-phospho-D-ribosyl)acetamidine → ADP + 5-amino-1-(5-phospho-D-ribosyl)imidazole + 2 H+ + phosphate  (cytosol)
   Genes: 1182709.3.3586_8.peg

10. Phosphoribosylaminoimidazole carboxylase, EC 4.1.1.21
   5-amino-1-(5-phospho-D-ribosyl)imidazole + ATP + Bicarbonate → 5-amino-1-(5-phospho-D-ribosyl)imidazole-4-carboxylate + ADP + H+ + phosphate  (cytosol)
   Genes: 1182709.3.1498_15.peg or 1182709.3.1499_22.peg

11. phosphoribosylaminoimidazolesuccinocarboxamide synthase, EC 6.3.2.6
   5-amino-1-(5-phospho-D-ribosyl)imidazole-4-carboxylate + L-aspartate + ATP → (S)-2-[5-Amino-1-(5-phospho-D-ribosyl)imidazole-4-carboxamido]succinate + ADP + H+ + phosphate  (cytosol)
   Genes: 1182709.3.3575_10.peg

12. GAR transformylase-T, EC 2.1.2.-
   ATP + Formate + N1-(5-Phospho-D-ribosyl)glycinamide → ADP + N2-Formyl-N1-(5-phospho-D-ribosyl)glycinamide + H+ + phosphate  (cytosol)
   Genes: A1Y5_RS10980 or WP_000173466.1

13. Insosine Kinase, EC 2.7.1.73
   ATP + Inosine → ADP + H+ + IMP  (cytosol)
   Genes: A1Y5_RS17280

Genes: WP_000423737.1, A1Y5_RS14410, 1182709.3.409_12.peg, 1182709.3.1498_15.peg, 1182709.3.1499_22.peg, 1182709.3.3587_3.peg, A1Y5_RS10980, WP_000173466.1, 1182709.3.3377.peg, A1Y5_RS17280, 1182709.3.408.peg, 1182709.3.3586_8.peg, 1182709.3.3575_10.peg, 1182709.3.3645_5_6.peg

Subsystem: Purine synthesis